Synthesis and degradation of ketone bodies in Brevundimonas vesicularis
Subsystem of 41276.4 (emmamglass/ProbioticsAndWomensHealth), a genome-scale metabolic model of Brevundimonas vesicularis. It holds 3 reactions and 4 genes.
The model file names no subsystems; reactions are grouped by the subsystem or pathway that their identifiers have in BiGG, VMH, KEGG or MetaCyc, so a group may be only a fragment of its pathway.
The model names genes by KEGG entries, such as bvc:CEP68_09890. These are probably homologs, not this organism's own genes.

reaction | equation | compartment | EC | gene rule | PMID
Hydroxymethylglutaryl Coenzyme A Lyase | HMG-CoA -> Acetyl-CoA + Acetoacetate | cytosol | 4.1.3.4 | bvc:CEP68_09890 | -
Succinyl-Coa:Acetoacetate Coa-Transferase | Acetoacetate + Succinyl-CoA <-> Succinate + Acetoacetyl-CoA | cytosol | 2.8.3.5 | bvc:CEP68_01965 or bvc:CEP68_01960 | -
3-Hydroxybutanoate:Nad+ Oxidoreductase, Glyoxysome | (R)-3-Hydroxybutanoate + NAD <-> NADH + H+ + Acetoacetate | cytosol | 1.1.1.30 | bvc:CEP68_00120 | -

Genes: bvc:CEP68_01965, bvc:CEP68_01960, bvc:CEP68_09890, bvc:CEP68_00120